One subsystem of BV (cumbof/muODE), a genome-scale metabolic model of an organism or community that the file does not name: 81 reactions and 13 genes.

1. Dodecanoyl-[acyl-carrier protein]:malonyl-CoA C-acyltransferase(decarboxylating, oxoacyl- and enoyl-reducing), EC 2.3.1.85, 2.3.1.86
   H+ + NADH + (2E)-Dodecenoyl-[acp] -> NAD + Dodecanoyl-ACP  (cytosol)
   Genes: CP000139_1_1513 or CP000139_1_2746 or CP000139_1_2818 or CP000139_1_9
   KEGG R04724; MetaNetX MNXR109080

2. dodecanoyl-[acyl-carrier-protein]:malonyl-[acyl-carrier-protein] C-acyltransferase (decarboxylating), EC 2.3.1.85, 2.3.1.86
   H+ + Dodecanoyl-ACP + Malonyl-acyl-carrierprotein- -> CO2 + 3-oxotetradecanoyl-acp + ACP  (cytosol)
   Genes: CP000139_1_1023 or CP000139_1_1031 or CP000139_1_1062 or CP000139_1_1513 or CP000139_1_2746 or CP000139_1_397 or CP000139_1_467 or CP000139_1_9
   KEGG R04726; MetaNetX MNXR109082

3. (3R)-3-Hydroxytetradecanoyl-[acyl-carrier-protein]:NADP+ oxidoreductase, EC 2.3.1.85, 2.3.1.86
   NADP + HMA <-> H+ + NADPH + 3-oxotetradecanoyl-acp  (cytosol)
   Genes: CP000139_1_1022 or CP000139_1_1513 or CP000139_1_2746 or CP000139_1_397 or CP000139_1_9
   KEGG R04566; MetaNetX MNXR94944

4. Dodecanoyl-[acyl-carrier-protein] hydrolase, EC 3.1.2.21
   H2O + Dodecanoyl-ACP -> H+ + ACP + ddca  (cytosol)
   Genes: CP000139_1_2510 or CP000139_1_3055
   KEGG R04014; MetaNetX MNXR108591

5. (3R)-3-Hydroxybutanoyl-[acyl-carrier-protein] hydro-lyase, EC 4.2.1.59
   (R)-3-Hydroxybutanoyl-[acyl-carrier protein] -> H2O + But-2-enoyl-[acyl-carrier protein]  (cytosol)
   Genes: CP000139_1_102
   KEGG R04428; MetaNetX MNXR94886

6. Butyryl-[acyl-carrier protein]:malonyl-CoA C-acyltransferase(decarboxylating, oxoacyl- and enoyl-reducing), EC 2.3.1.85, 2.3.1.86
   H+ + NADH + But-2-enoyl-[acyl-carrier protein] -> NAD + Butyryl-ACP  (cytosol)
   Genes: CP000139_1_1513 or CP000139_1_2746 or CP000139_1_2818 or CP000139_1_9
   KEGG R04429; MetaNetX MNXR108883

7. butyryl-[acyl-carrier protein]:malonyl-[acyl-carrier-protein] C-acyltransferase (decarboxylating), EC 2.3.1.85, 2.3.1.86
   H+ + Butyryl-ACP + Malonyl-acyl-carrierprotein- -> CO2 + 3-Oxohexanoyl-[acp] + ACP  (cytosol)
   Genes: CP000139_1_1023 or CP000139_1_1031 or CP000139_1_1062 or CP000139_1_1513 or CP000139_1_2746 or CP000139_1_397 or CP000139_1_467 or CP000139_1_9
   KEGG R04952; MetaNetX MNXR109245

8. (3R)-3-Hydroxyhexanoyl-[acyl-carrier-protein]:NADP+ oxidoreductase, EC 2.3.1.85, 2.3.1.86
   NADP + D-3-Hydroxyhexanoyl-[acp] <-> H+ + NADPH + 3-Oxohexanoyl-[acp]  (cytosol)
   Genes: CP000139_1_1022 or CP000139_1_1513 or CP000139_1_2746 or CP000139_1_397 or CP000139_1_9
   KEGG R04953; MetaNetX MNXR94952

9. 3-hydroxyacyl-[acyl-carrier-protein] dehydratase (n-C4:0), EC 4.2.1.59
   (R)-3-Hydroxyacyl-[acyl-carrier protein] <-> H2O + But-2-enoyl-[acyl-carrier protein]  (cytosol)
   Genes: CP000139_1_102

10. (3R)-3-Hydroxybutanoyl-[acyl-carrier-protein] hydro-lyase, EC 2.3.1.85, 2.3.1.86
   D-3-Hydroxyhexanoyl-[acp] <-> H2O + (2E)-Hexenoyl-[acp]  (cytosol)
   Genes: CP000139_1_102 or CP000139_1_1513 or CP000139_1_2746 or CP000139_1_397 or CP000139_1_9
   KEGG R04954; MetaNetX MNXR94887

11. Hexanoyl-[acyl-carrier protein]:malonyl-CoA C-acyltransferase(decarboxylating, oxoacyl- and enoyl-reducing), EC 2.3.1.85, 2.3.1.86
   H+ + NADH + (2E)-Hexenoyl-[acp] -> NAD + Hexanoyl-ACP  (cytosol)
   Genes: CP000139_1_1513 or CP000139_1_2746 or CP000139_1_2818 or CP000139_1_9
   KEGG R04955; MetaNetX MNXR109246

12. hexanoyl-[acyl-carrier protein]:malonyl-[acyl-carrier-protein] C-acyltransferase (decarboxylating), EC 2.3.1.85, 2.3.1.86
   H+ + Hexanoyl-ACP + Malonyl-acyl-carrierprotein- -> CO2 + 3-oxooctanoyl-acp + ACP  (cytosol)
   Genes: CP000139_1_1023 or CP000139_1_1031 or CP000139_1_1062 or CP000139_1_1513 or CP000139_1_2746 or CP000139_1_397 or CP000139_1_467 or CP000139_1_9
   KEGG R04957; MetaNetX MNXR109248

13. (3R)-3-Hydroxyoctanoyl-[acyl-carrier-protein]:NADP+ oxidoreductase, EC 2.3.1.85, 2.3.1.86
   NADP + (R)-3-Hydroxyoctanoyl-[acyl-carrier protein] <-> H+ + NADPH + 3-oxooctanoyl-acp  (cytosol)
   Genes: CP000139_1_1022 or CP000139_1_1513 or CP000139_1_2746 or CP000139_1_397 or CP000139_1_9
   KEGG R04536; MetaNetX MNXR94953

14. (3R)-3-Hydroxypalmitoyl-[acyl-carrier-protein] hydro-lyase, EC 2.3.1.85, 2.3.1.86
   R-3-hydroxypalmitoyl-acyl-carrierprotein- <-> H2O + (2E)-Hexadecenoyl-[acp]  (cytosol)
   Genes: CP000139_1_102 or CP000139_1_1513 or CP000139_1_2746 or CP000139_1_397 or CP000139_1_9
   KEGG R04544; MetaNetX MNXR94881

15. Hexadecanoyl-[acyl-carrier protein]:malonyl-CoA C-acyltransferase(decarboxylating, oxoacyl- and enoyl-reducing), EC 2.3.1.85, 2.3.1.86
   H+ + NADH + (2E)-Hexadecenoyl-[acp] -> NAD + hexadecanoyl-acp  (cytosol)
   Genes: CP000139_1_1513 or CP000139_1_2746 or CP000139_1_2818 or CP000139_1_9
   KEGG R04969; MetaNetX MNXR109258

16. trans hexadecenoyl-[acp] reductase, EC 1.3.1.9
   H+ + NADH + (2E)-Hexadecenoyl-[acp] -> NAD + Palmitoyl-ACP  (cytosol)
   Genes: CP000139_1_2818

17. 3-oxoacyl-[acyl-carrier-protein] synthase (n-C18:0), EC 2.3.1.179, 2.3.1.41
   H+ + Malonyl-acyl-carrierprotein- + Palmitoyl-ACP -> CO2 + ACP + 3-Oxooctadecanoyl-[acyl-carrier protein]  (cytosol)
   Genes: CP000139_1_1023 or CP000139_1_1031 or CP000139_1_1062

18. 3-oxoacyl-[acyl-carrier-protein] reductase (n-C18:0), EC 1.1.1.100
   H+ + NADPH + 3-Oxooctadecanoyl-[acyl-carrier protein] <-> NADP + R-3-Hydroxyoctadecanoyl-acyl-carrierprotein-  (cytosol)
   Genes: CP000139_1_1022 or CP000139_1_397

19. 3-hydroxyacyl-[acyl-carrier-protein] dehydratase (n-C18:0), EC 4.2.1.59
   R-3-Hydroxyoctadecanoyl-acyl-carrierprotein- -> H2O + trans-octadec-2-enoyl-[acyl-carrier protein]  (cytosol)
   Genes: CP000139_1_102
   KEGG R07764; MetaNetX MNXR94883

20. (3R)-3-Hydroxybutanoyl-[acyl-carrier-protein] hydro-lyase, EC 2.3.1.85, 2.3.1.86
   (R)-3-Hydroxyoctanoyl-[acyl-carrier protein] -> H2O + (2E)-Octenoyl-[acp]  (cytosol)
   Genes: CP000139_1_102 or CP000139_1_1513 or CP000139_1_2746 or CP000139_1_397 or CP000139_1_9
   KEGG R04537; MetaNetX MNXR94888

21. Octanoyl-[acyl-carrier protein]:malonyl-CoA C-acyltransferase(decarboxylating, oxoacyl- and enoyl-reducing), EC 2.3.1.85, 2.3.1.86
   H+ + NADH + (2E)-Octenoyl-[acp] -> NAD + Octanoyl-ACP  (cytosol)
   Genes: CP000139_1_1513 or CP000139_1_2746 or CP000139_1_2818 or CP000139_1_9
   KEGG R04958; MetaNetX MNXR109249

22. Octanoyl-[acyl-carrier protein]:malonyl-[acyl-carrier-protein] C-acyltransferase (decarboxylating), EC 2.3.1.85, 2.3.1.86
   H+ + Octanoyl-ACP + Malonyl-acyl-carrierprotein- -> CO2 + 3-oxodecanoyl-acp + ACP  (cytosol)
   Genes: CP000139_1_1023 or CP000139_1_1031 or CP000139_1_1062 or CP000139_1_1513 or CP000139_1_2746 or CP000139_1_397 or CP000139_1_467 or CP000139_1_9
   KEGG R04960; MetaNetX MNXR109251

23. (3R)-3-Hydroxydecanoyl-[acyl-carrier-protein]:NADP+ oxidoreductase, EC 2.3.1.85, 2.3.1.86
   H+ + NADPH + 3-oxodecanoyl-acp -> NADP + (R)-3-Hydroxydecanoyl-[acyl-carrier protein]  (cytosol)
   Genes: CP000139_1_1022 or CP000139_1_1513 or CP000139_1_2746 or CP000139_1_397 or CP000139_1_9
   KEGG R04534; MetaNetX MNXR94941

24. (3R)-3-Hydroxybutanoyl-[acyl-carrier-protein] hydro-lyase, EC 2.3.1.85, 2.3.1.86
   (R)-3-Hydroxydecanoyl-[acyl-carrier protein] <-> H2O + (2E)-Decenoyl-[acp]  (cytosol)
   Genes: CP000139_1_102 or CP000139_1_1513 or CP000139_1_2746 or CP000139_1_397 or CP000139_1_9
   KEGG R04535; MetaNetX MNXR94876

25. Decanoyl-[acyl-carrier protein]:malonyl-CoA C-acyltransferase(decarboxylating, oxoacyl- and enoyl-reducing), EC 2.3.1.85, 2.3.1.86
   H+ + NADH + (2E)-Decenoyl-[acp] -> NAD + Decanoyl-ACP  (cytosol)
   Genes: CP000139_1_1513 or CP000139_1_2746 or CP000139_1_2818 or CP000139_1_9
   KEGG R04961; MetaNetX MNXR109252

26. Decanoyl-[acyl-carrier protein]:malonyl-[acyl-carrier-protein] C-acyltransferase (decarboxylating), EC 2.3.1.85, 2.3.1.86
   H+ + Decanoyl-ACP + Malonyl-acyl-carrierprotein- -> CO2 + 3-oxododecanoyl-acp + ACP  (cytosol)
   Genes: CP000139_1_1023 or CP000139_1_1031 or CP000139_1_1062 or CP000139_1_1513 or CP000139_1_2746 or CP000139_1_397 or CP000139_1_467 or CP000139_1_9
   KEGG R04963; MetaNetX MNXR109254

27. (3R)-3-Hydroxydodecanoyl-[acyl-carrier-protein]:NADP+ oxidoreductase, EC 2.3.1.85, 2.3.1.86
   NADP + D-3-Hydroxydodecanoyl-[acp] <-> H+ + NADPH + 3-oxododecanoyl-acp  (cytosol)
   Genes: CP000139_1_1022 or CP000139_1_1513 or CP000139_1_2746 or CP000139_1_397 or CP000139_1_9
   KEGG R04964; MetaNetX MNXR94942

28. fatty-acyl-ACP hydrolase, EC 3.1.2.14
   H2O + Decanoyl-ACP -> H+ + ACP + Decanoate  (cytosol)
   KEGG R08158; MetaNetX MNXR111735

29. fatty-acyl-ACP hydrolase, EC 3.1.2.14
   H2O + Octanoyl-ACP -> H+ + ACP + octanoate  (cytosol)
   KEGG R08157; MetaNetX MNXR111734

30. (3R)-3-Hydroxypalmitoyl-[acyl-carrier-protein] hydro-lyase, EC 2.3.1.85, 2.3.1.86
   HMA <-> H2O + (2E)-Tetradecenoyl-[acp]  (cytosol)
   Genes: CP000139_1_102 or CP000139_1_1513 or CP000139_1_2746 or CP000139_1_397 or CP000139_1_9
   KEGG R04568; MetaNetX MNXR94879

31. Tetradecanoyl-[acyl-carrier protein]:malonyl-CoA C-acyltransferase(decarboxylating, oxoacyl- and enoyl-reducing), EC 2.3.1.85, 2.3.1.86
   H+ + NADH + (2E)-Tetradecenoyl-[acp] -> NAD + Myristoyl-ACP  (cytosol)
   Genes: CP000139_1_1513 or CP000139_1_2746 or CP000139_1_2818 or CP000139_1_9
   KEGG R04966; MetaNetX MNXR109255

32. Tetradecanoyl-[acyl-carrier protein]:malonyl-[acyl-carrier-protein] C-acyltransferase (decarboxylating), EC 2.3.1.85, 2.3.1.86
   H+ + Myristoyl-ACP + Malonyl-acyl-carrierprotein- -> CO2 + 3-oxohexadecanoyl-acp + ACP  (cytosol)
   Genes: CP000139_1_1023 or CP000139_1_1031 or CP000139_1_1062 or CP000139_1_1513 or CP000139_1_2746 or CP000139_1_397 or CP000139_1_467 or CP000139_1_9
   KEGG R04968; MetaNetX MNXR109257

33. (3R)-3-Hydroxypalmitoyl-[acyl-carrier-protein]:NADP+ oxidoreductase, EC 2.3.1.85, 2.3.1.86
   NADP + R-3-hydroxypalmitoyl-acyl-carrierprotein- <-> H+ + NADPH + 3-oxohexadecanoyl-acp  (cytosol)
   Genes: CP000139_1_1022 or CP000139_1_1513 or CP000139_1_2746 or CP000139_1_397 or CP000139_1_9
   KEGG R04543; MetaNetX MNXR94946

34. fatty-acyl-ACP hydrolase, EC 3.1.2.14
   H2O + Myristoyl-ACP -> H+ + ACP + Myristic acid  (cytosol)
   KEGG R08159; MetaNetX MNXR111736

35. (3R)-3-Hydroxybutanoyl-[acyl-carrier protein]:NADP+ oxidoreductase, EC 2.3.1.85, 2.3.1.86
   NADP + (R)-3-Hydroxybutanoyl-[acyl-carrier protein] <-> H+ + NADPH + Acetoacetyl-ACP  (cytosol)
   Genes: CP000139_1_1022 or CP000139_1_1513 or CP000139_1_2746 or CP000139_1_397 or CP000139_1_9
   KEGG R04533; MetaNetX MNXR94951

36. Acyl-[acyl-carrier-protein]:malonyl-[acyl-carrier-protein] C-acyltransferase (decarboxylating), EC 2.3.1.85, 2.3.1.86
   H+ + Malonyl-acyl-carrierprotein- + Acetyl-ACP -> CO2 + Acetoacetyl-ACP + ACP  (cytosol)
   Genes: CP000139_1_1023 or CP000139_1_1031 or CP000139_1_1062 or CP000139_1_1513 or CP000139_1_2746 or CP000139_1_397 or CP000139_1_467 or CP000139_1_9
   KEGG R04355; MetaNetX MNXR100912

37. 4-methyl-3-oxo-hexanoyl-ACP:NADP+ oxidoreductase, EC 1.1.1.100
   H+ + NADPH + 4-methyl-3-oxo-hexanoyl-ACP <-> NADP + 4-methyl-3-hydroxy-hexanoyl-ACP  (cytosol)
   Genes: CP000139_1_1022 or CP000139_1_397

38. 6-methyl-3-oxo-octanoyl-ACP:NADP+ oxidoreductase, EC 1.1.1.100
   H+ + NADPH + 6-methyl-3-oxo-octanoyl-ACP <-> NADP + 6-methyl-3-hydroxy-octanoyl-ACP  (cytosol)
   Genes: CP000139_1_1022 or CP000139_1_397

39. 8-methyl-3-oxo-decanoyl-ACP:NADP+ oxidoreductase, EC 1.1.1.100
   H+ + NADPH + 8-methyl-3-oxo-decanoyl-ACP <-> NADP + 8-methyl-3-hydroxy-decanoyl-ACP  (cytosol)
   Genes: CP000139_1_1022 or CP000139_1_397

40. 10-methyl-3-oxo-dodecanoyl-ACP:NADP+ oxidoreductase, EC 1.1.1.100
   H+ + NADPH + 10-methyl-3-oxo-dodecanoyl-ACP <-> NADP + 10-methyl-3-hydroxy-dodecanoyl-ACP  (cytosol)
   Genes: CP000139_1_1022 or CP000139_1_397

41. 12-methyl-3-oxo-tetra-decanoyl-ACP:NADP+ oxidoreductase, EC 1.1.1.100
   H+ + NADPH + 12-methyl-3-oxo-tetra-decanoyl-ACP <-> NADP + 12-methyl-3-hydroxy-tetra-decanoyl-ACP  (cytosol)
   Genes: CP000139_1_1022 or CP000139_1_397

42. 14-methyl-3-oxo-hexa-decanoyl-ACP:NADP+ oxidoreductase, EC 1.1.1.100
   H+ + NADPH + 14-methyl-3-oxo-hexa-decanoyl-ACP <-> NADP + 14-methyl-3-hydroxy-hexa-decanoyl-ACP  (cytosol)
   Genes: CP000139_1_1022 or CP000139_1_397

43. 5-methyl-3-oxo-hexanoyl-ACP:NADP+ oxidoreductase, EC 1.1.1.100
   H+ + NADPH + 5-methyl-3-oxo-hexanoyl-ACP <-> NADP + 5-methyl-3-hydroxy-hexanoyl-ACP  (cytosol)
   Genes: CP000139_1_1022 or CP000139_1_397

44. 7-methyl-3-oxo-octanoyl-ACP:NADP+ oxidoreductase, EC 1.1.1.100
   H+ + NADPH + 7-methyl-3-oxo-octanoyl-ACP <-> NADP + 7-methyl-3-hydroxy-octanoyl-ACP  (cytosol)
   Genes: CP000139_1_1022 or CP000139_1_397

45. 9-methyl-3-oxo-decanoyl-ACP:NADP+ oxidoreductase, EC 1.1.1.100
   H+ + NADPH + 9-methyl-3-oxo-decanoyl-ACP <-> NADP + 9-methyl-3-hydroxy-decanoyl-ACP  (cytosol)
   Genes: CP000139_1_1022 or CP000139_1_397

46. 11-methyl-3-oxo-dodecanoyl-ACP:NADP+ oxidoreductase, EC 1.1.1.100
   H+ + NADPH + 11-methyl-3-oxo-dodecanoyl-ACP <-> NADP + 11-methyl-3-hydroxy-dodecanoyl-ACP  (cytosol)
   Genes: CP000139_1_1022 or CP000139_1_397

47. 13-methyl-3-oxo-tetra-decanoyl-ACP:NADP+ oxidoreductase, EC 1.1.1.100
   H+ + NADPH + 13-methyl-3-oxo-tetra-decanoyl-ACP <-> NADP + 13-methyl-3-hydroxy-tetra-decanoyl-ACP  (cytosol)
   Genes: CP000139_1_1022 or CP000139_1_397

48. 15-methyl-3-oxo-hexa-decanoyl-ACP:NADP+ oxidoreductase, EC 1.1.1.100
   H+ + NADPH + 15-methyl-3-oxo-hexa-decanoyl-ACP <-> NADP + 15-methyl-3-hydroxy-hexa-decanoyl-ACP  (cytosol)
   Genes: CP000139_1_1022 or CP000139_1_397

49. 4-methyl-3-oxo-pentanoyl-ACP:NADP+ oxidoreductase, EC 1.1.1.100
   H+ + NADPH + 4-methyl-3-oxo-pentanoyl-ACP <-> NADP + 4-methyl-3-hydroxy-pentanoyl-ACP  (cytosol)
   Genes: CP000139_1_1022 or CP000139_1_397

50. 6-methyl-3-oxo-heptanoyl-ACP:NADP+ oxidoreductase, EC 1.1.1.100
   H+ + NADPH + 6-methyl-3-oxo-heptanoyl-ACP <-> NADP + 6-methyl-3-hydroxy-heptanoyl-ACP  (cytosol)
   Genes: CP000139_1_1022 or CP000139_1_397

51. 8-methyl-3-oxo-nonanoyl-ACP:NADP+ oxidoreductase, EC 1.1.1.100
   H+ + NADPH + 8-methyl-3-oxo-nonanoyl-ACP <-> NADP + 8-methyl-3-hydroxy-nonanoyl-ACP  (cytosol)
   Genes: CP000139_1_1022 or CP000139_1_397

52. 10-methyl-3-oxo-undecanoyl-ACP:NADP+ oxidoreductase, EC 1.1.1.100
   H+ + NADPH + 10-methyl-3-oxo-undecanoyl-ACP <-> NADP + 10-methyl-3-hydroxy-undecanoyl-ACP  (cytosol)
   Genes: CP000139_1_1022 or CP000139_1_397

53. 12-methyl-3-oxo-tridecanoyl-ACP:NADP+ oxidoreductase, EC 1.1.1.100
   H+ + NADPH + 12-methyl-3-oxo-tridecanoyl-ACP <-> NADP + 12-methyl-3-hydroxy-tridecanoyl-ACP  (cytosol)
   Genes: CP000139_1_1022 or CP000139_1_397

54. 14-methyl-3-oxo-pentadecanoyl-ACP:NADP+ oxidoreductase, EC 1.1.1.100
   H+ + NADPH + 14-methyl-3-oxo-pentadecanoyl-ACP <-> NADP + 14-methyl-3-hydroxy-pentadecanoyl-ACP  (cytosol)
   Genes: CP000139_1_1022 or CP000139_1_397

55. 3-Hydroxyoctodecanoyl-ACP:NADP+ oxidoreductase, EC 1.1.1.100
   H+ + NADPH + 3-Oxooctodecanoyl-ACP <-> NADP + 3-Hydroxyoctodecanoyl-ACP  (cytosol)
   Genes: CP000139_1_1022 or CP000139_1_397

56. acyl-[acyl-carrier-protein]:NAD+ oxidoreductase, EC 1.3.1.9
   H+ + NADH + trans-2,3-Dehydroacyl-[acyl-carrier protein] -> NAD + Acyl-[acyl-carrier protein]  (cytosol)
   Genes: CP000139_1_2818
   KEGG R01403; MetaNetX MNXR106970

57. (3R)-3-Hydroxypalmitoyl-[acyl-carrier protein] hydro-lyase, EC 4.2.1.59
   R-3-hydroxypalmitoyl-acyl-carrierprotein- <-> H2O + 2-Hexadecenoyl-[acyl-carrier protein]  (cytosol)
   Genes: CP000139_1_102

58. rxn07579, EC 1.3.1.9
   H+ + NADH + (2E)-Octadecenoyl-[acp] -> NAD + Stearoyl-[acyl-carrier protein]  (cytosol)
   Genes: CP000139_1_2818
   KEGG R07765; MetaNetX MNXR111353

59. RXN-9548, EC 3.1.2.14
   H2O + Stearoyl-[acyl-carrier protein] -> H+ + ACP + ocdca  (cytosol)

60. 3-oxoacyl-[acyl-carrier-protein] synthase (n-C12:1), EC 2.3.1.179, 2.3.1.41
   H+ + Malonyl-acyl-carrierprotein- + cis-dec-3-enoyl-[acyl-carrier protein] -> CO2 + ACP + 3-oxo-cis-dodec-5-enoyl-[acyl-carrier protein]  (cytosol)
   Genes: CP000139_1_1023 or CP000139_1_1031 or CP000139_1_1062

61. 3-oxoacyl-[acyl-carrier-protein] reductase (n-C12:1), EC 1.1.1.100
   H+ + NADPH + 3-oxo-cis-dodec-5-enoyl-[acyl-carrier protein] <-> NADP + (R)-3-hydroxy-cis-dodec-5-enoyl-[acyl-carrier protein]  (cytosol)
   Genes: CP000139_1_1022 or CP000139_1_397

62. 3-hydroxyacyl-[acyl-carrier-protein] dehydratase (n-C12:1), EC 4.2.1.59
   (R)-3-hydroxy-cis-dodec-5-enoyl-[acyl-carrier protein] -> H2O + trans-3-cis-5-dodecenoyl-[acyl-carrier protein]  (cytosol)
   Genes: CP000139_1_102

63. enoyl-[acyl-carrier-protein] reductase (NADH) (n-C12:1), EC 1.3.1.9
   H+ + NADH + trans-3-cis-5-dodecenoyl-[acyl-carrier protein] <-> NAD + cis-dodec-5-enoyl-[acyl-carrier protein]  (cytosol)
   Genes: CP000139_1_2818

64. 3-oxoacyl-[acyl-carrier-protein] synthase (n-C14:1), EC 2.3.1.179, 2.3.1.41
   H+ + Malonyl-acyl-carrierprotein- + cis-dodec-5-enoyl-[acyl-carrier protein] -> CO2 + ACP + 3-oxo-cis-myristol-7-eoyl-[acyl-carrier protein]  (cytosol)
   Genes: CP000139_1_1023 or CP000139_1_1031 or CP000139_1_1062

65. 3-oxoacyl-[acyl-carrier-protein] reductase (n-C14:1), EC 1.1.1.100
   H+ + NADPH + 3-oxo-cis-myristol-7-eoyl-[acyl-carrier protein] <-> NADP + (R)-3-hydroxy-cis-myristol-7-eoyl-[acyl-carrier protein]  (cytosol)
   Genes: CP000139_1_1022 or CP000139_1_397

66. 3-hydroxyacyl-[acyl-carrier-protein] dehydratase (n-C14:1), EC 4.2.1.59
   (R)-3-hydroxy-cis-myristol-7-eoyl-[acyl-carrier protein] -> H2O + trans-3-cis-7-myristoleoyl-[acyl-carrier protein]  (cytosol)
   Genes: CP000139_1_102

67. enoyl-[acyl-carrier-protein] reductase (NADH) (n-C14:1), EC 1.3.1.9
   H+ + NADH + trans-3-cis-7-myristoleoyl-[acyl-carrier protein] <-> NAD + Tetradecenoyl-ACP  (cytosol)
   Genes: CP000139_1_2818

68. 3-oxoacyl-[acyl-carrier-protein] synthase (n-C16:1), EC 2.3.1.179, 2.3.1.41
   H+ + Malonyl-acyl-carrierprotein- + Tetradecenoyl-ACP -> CO2 + ACP + 3-oxo-cis-palm-9-eoyl-[acyl-carrier protein]  (cytosol)
   Genes: CP000139_1_1023 or CP000139_1_1031 or CP000139_1_1062

69. 3-oxoacyl-[acyl-carrier-protein] reductase (n-C16:1), EC 1.1.1.100
   H+ + NADPH + 3-oxo-cis-palm-9-eoyl-[acyl-carrier protein] <-> NADP + (R)-3-hydroxy-cis-palm-9-eoyl-[acyl-carrier protein]  (cytosol)
   Genes: CP000139_1_1022 or CP000139_1_397

70. 3-hydroxyacyl-[acyl-carrier-protein] dehydratase (n-C16:1), EC 4.2.1.59
   (R)-3-hydroxy-cis-palm-9-eoyl-[acyl-carrier protein] -> H2O + trans-3-cis-9-palmitoleoyl-[acyl-carrier protein]  (cytosol)
   Genes: CP000139_1_102

71. enoyl-[acyl-carrier-protein] reductase (NADH) (n-C16:1), EC 1.3.1.9
   H+ + NADH + trans-3-cis-9-palmitoleoyl-[acyl-carrier protein] <-> NAD + Hexadecenoyl-ACP  (cytosol)
   Genes: CP000139_1_2818

72. 3-oxoacyl-[acyl-carrier-protein] synthase (n-C18:1), EC 2.3.1.179, 2.3.1.41
   H+ + Malonyl-acyl-carrierprotein- + Hexadecenoyl-ACP -> CO2 + ACP + 3-oxo-cis-vacc-11-enoyl-[acyl-carrier protein]  (cytosol)
   Genes: CP000139_1_1023 or CP000139_1_1031 or CP000139_1_1062

73. 3-oxoacyl-[acyl-carrier-protein] reductase (n-C18:1), EC 1.1.1.100
   H+ + NADPH + 3-oxo-cis-vacc-11-enoyl-[acyl-carrier protein] <-> NADP + (R)-3-hydroxy-cis-vacc-11-enoyl-[acyl-carrier protein]  (cytosol)
   Genes: CP000139_1_1022 or CP000139_1_397

74. 3-hydroxyacyl-[acyl-carrier-protein] dehydratase (n-C18:1), EC 4.2.1.59
   (R)-3-hydroxy-cis-vacc-11-enoyl-[acyl-carrier protein] -> H2O + trans-3-cis-11-vacceoyl-[acyl-carrier protein]  (cytosol)
   Genes: CP000139_1_102

75. enoyl-[acyl-carrier-protein] reductase (NADH) (n-C18:1), EC 1.3.1.9
   H+ + NADH + trans-3-cis-11-vacceoyl-[acyl-carrier protein] <-> NAD + Octadecenoyl-ACP  (cytosol)
   Genes: CP000139_1_2818

76. fatty-acyl-ACP hydrolase, EC 3.1.2.14
   H2O + Octadecanoyl-ACP -> H+ + ACP + ocdca  (cytosol)

77. b-ketoacyl synthetase (Iso-C14:0), EC 2.3.1.179, 2.3.1.41
   12 H+ + 8 NADPH + 4 Malonyl-acyl-carrierprotein- + Iso-C6:0 ACP -> 4 CO2 + 4 H2O + 8 NADP + 4 ACP + Iso-C14:0 ACP  (cytosol)
   Genes: CP000139_1_1023 or CP000139_1_1031 or CP000139_1_1062

78. b-ketoacyl synthetase (Iso-C15:0), EC 2.3.1.179, 2.3.1.41
   12 H+ + 8 NADPH + 4 Malonyl-acyl-carrierprotein- + Iso-C7:0 ACP -> 4 CO2 + 4 H2O + 8 NADP + 4 ACP + iso-C15:0 ACP  (cytosol)
   Genes: CP000139_1_1023 or CP000139_1_1031 or CP000139_1_1062

79. b-ketoacyl synthetase (C15:0), EC 2.3.1.179, 2.3.1.41
   15 H+ + 10 NADPH + 5 Malonyl-acyl-carrierprotein- + Fatty Acid (n-C5:0 ACP) -> 5 CO2 + 5 H2O + 10 NADP + 5 ACP + pentadecanoyl-ACP (n-C15:0ACP)  (cytosol)
   Genes: CP000139_1_1023 or CP000139_1_1031 or CP000139_1_1062

80. b-ketoacyl synthetase (Iso-C16:0), EC 2.3.1.179, 2.3.1.41
   15 H+ + 10 NADPH + 5 Malonyl-acyl-carrierprotein- + Iso-C6:0 ACP -> 5 CO2 + 5 H2O + 10 NADP + 5 ACP + Iso-C16:0 ACP  (cytosol)
   Genes: CP000139_1_1023 or CP000139_1_1031 or CP000139_1_1062

81. b-ketoacyl synthetase (C17:0), EC 2.3.1.179, 2.3.1.41
   18 H+ + 12 NADPH + 6 Malonyl-acyl-carrierprotein- + Fatty Acid (n-C5:0 ACP) -> 6 CO2 + 6 H2O + 12 NADP + 6 ACP + heptadecanoyl-ACP (n-C17:0ACP)  (cytosol)
   Genes: CP000139_1_1023 or CP000139_1_1031 or CP000139_1_1062

Genes: CP000139_1_1513, CP000139_1_2746, CP000139_1_2818, CP000139_1_9, CP000139_1_102, CP000139_1_397, CP000139_1_1022, CP000139_1_1023, CP000139_1_1031, CP000139_1_1062, CP000139_1_467, CP000139_1_2510, CP000139_1_3055

Subsystem: palmitoleate biosynthesis I (from (5Z)-dodec-5-enoate)